A549_ATCC_Zielinski_2017_core (PhysiCelldFBA/dfba_sbml_models): Glycine and Serine Metabolism
Organism: Homo sapiens
4 reactions and 5 genes.
The model file names no subsystems; reactions are grouped by the subsystem or pathway that their identifiers have in BiGG, VMH, KEGG or MetaCyc, so a group may be only a fragment of its pathway.

1. phosphoglycerate dehydrogenase, EC 1.1.1.95
   3-Phospho-D-glycerate + Nicotinamide adenine dinucleotide → 3-Phosphohydroxypyruvate + H+ + Nicotinamide adenine dinucleotide - reduced  (cytosol)
   Genes: PHGDH

2. Phosphoserine transaminase, EC 2.6.1.52
   3-Phosphohydroxypyruvate + L-Glutamate → 2-Oxoglutarate + H+ + O-Phospho-L-serine  (cytosol)
   Genes: PSAT1 or PSAT1

3. PSP L, EC 3.1.3.3
   H+ + H2O + O-Phospho-L-serine → Phosphate + L-Serine  (cytosol)
   Genes: PSPHP1 or PSPH

4. glycine hydroxymethyltransferase, reversible, EC 2.1.2.1
   L-Serine + 5,6,7,8-Tetrahydrofolate ⇌ Glycine + H2O + 5,10-Methylenetetrahydrofolate  (cytosol)
   Genes: SHMT1 or SHMT1